A KEGG organism pathway
Organism: Bacillus amyloliquefaciens LFB112 (Prokaryotes > Bacteria > Bacilli > Bacillus)
Projected from a reference pathway through KEGG orthologs, so not all of it need apply to this organism.

[Reaction sequence 1]
Step 1: Pyruvate => (S)-2-Acetolactate. (S)-2-Acetolactate + CO2 <=> 2 Pyruvate (R00226, EC 2.2.1.6). Catalysed by acetolactate synthase I/II/III large subunit: U722_13750, U722_17780; acetolactate synthase I/III small subunit: U722_13745.
Step 2: (S)-2-Acetolactate <=> 3-Hydroxy-3-methyl-2-oxobutanoic acid (R05071, EC 1.1.1.86). Catalysed by ketol-acid reductoisomerase: U722_13740.
Step 3: 3-Hydroxy-3-methyl-2-oxobutanoic acid <=> (R)-2,3-Dihydroxy-3-methylbutanoate. (R)-2,3-Dihydroxy-3-methylbutanoate + NADP+ <=> 3-Hydroxy-3-methyl-2-oxobutanoic acid + NADPH + H+ (R04440, EC 1.1.1.86). Catalysed by ketol-acid reductoisomerase: U722_13740.
  Alternative to steps 2-3: (S)-2-Acetolactate => (R)-2,3-Dihydroxy-3-methylbutanoate. (R)-2,3-Dihydroxy-3-methylbutanoate + NADP+ <=> (S)-2-Acetolactate + NADPH + H+ (R04439, EC 1.1.1.86). Catalysed by ketol-acid reductoisomerase: U722_13740.
Step 4: (R)-2,3-Dihydroxy-3-methylbutanoate => 3-Methyl-2-oxobutanoic acid. (R)-2,3-Dihydroxy-3-methylbutanoate <=> 3-Methyl-2-oxobutanoic acid + H2O (R04441, EC 4.2.1.9). Catalysed by dihydroxy-acid dehydratase: U722_10945.
Step 5: 3-Methyl-2-oxobutanoic acid => L-Valine. L-Valine + 2-Oxoglutarate <=> 3-Methyl-2-oxobutanoic acid + L-Glutamate (R01214, EC 2.6.1.42). Catalysed by branched-chain amino acid aminotransferase: U722_01425, U722_19035.
Step 6: New starting compound: 2-Oxobutanoate => (S)-2-Aceto-2-hydroxybutanoate. Pyruvate + 2-Oxobutanoate <=> (S)-2-Aceto-2-hydroxybutanoate + CO2 (R08648, EC 2.2.1.6). Catalysed by acetolactate synthase I/II/III large subunit: U722_13750, U722_17780; acetolactate synthase I/III small subunit: U722_13745.
Step 7: (S)-2-Aceto-2-hydroxybutanoate <=> (R)-3-Hydroxy-3-methyl-2-oxopentanoate (R05069, EC 1.1.1.86). Catalysed by ketol-acid reductoisomerase: U722_13740.
Step 8: (R)-3-Hydroxy-3-methyl-2-oxopentanoate <=> (R)-2,3-Dihydroxy-3-methylpentanoate. (R)-2,3-Dihydroxy-3-methylpentanoate + NADP+ <=> (R)-3-Hydroxy-3-methyl-2-oxopentanoate + NADPH + H+ (R05068, EC 1.1.1.86). Catalysed by ketol-acid reductoisomerase: U722_13740.
Step 9: (R)-2,3-Dihydroxy-3-methylpentanoate => (S)-3-Methyl-2-oxopentanoic acid. (R)-2,3-Dihydroxy-3-methylpentanoate <=> (S)-3-Methyl-2-oxopentanoic acid + H2O (R05070, EC 4.2.1.9). Catalysed by dihydroxy-acid dehydratase: U722_10945.
Step 10: (S)-3-Methyl-2-oxopentanoic acid => L-Isoleucine. L-Isoleucine + 2-Oxoglutarate <=> (S)-3-Methyl-2-oxopentanoic acid + L-Glutamate (R02199, EC 2.6.1.42). Catalysed by branched-chain amino acid aminotransferase: U722_01425, U722_19035.

[Reaction sequence 2]
Step 1: 3-Methyl-2-oxobutanoic acid + Acetyl-CoA => alpha-Isopropylmalate. alpha-Isopropylmalate + CoA <=> Acetyl-CoA + 3-Methyl-2-oxobutanoic acid + H2O (R01213, EC 2.3.3.13). Catalysed by 2-isopropylmalate synthase: U722_13735.
Step 2: alpha-Isopropylmalate <=> (2R,3S)-3-Isopropylmalate. alpha-Isopropylmalate <=> 2-Isopropylmaleate + H2O (R03968, EC 4.2.1.33). Catalysed by 3-isopropylmalate/(R)-2-methylmalate dehydratase large subunit: U722_13725; 3-isopropylmalate/(R)-2-methylmalate dehydratase small subunit: U722_13720. Then: (2R,3S)-3-Isopropylmalate <=> 2-Isopropylmaleate + H2O (R04001, EC 4.2.1.33). Catalysed by 3-isopropylmalate/(R)-2-methylmalate dehydratase large subunit: U722_13725; 3-isopropylmalate/(R)-2-methylmalate dehydratase small subunit: U722_13720.
Step 3: (2R,3S)-3-Isopropylmalate => 4-Methyl-2-oxopentanoate. (2R,3S)-3-Isopropylmalate + NAD+ <=> (2S)-2-Isopropyl-3-oxosuccinate + NADH + H+ (R04426, EC 1.1.1.85). Catalysed by 3-isopropylmalate dehydrogenase: U722_13730. Then: 4-Methyl-2-oxopentanoate + CO2 <=> (2S)-2-Isopropyl-3-oxosuccinate (R01652). Non-enzymatic.

[Reaction sequence 3 (genes listed for only part of it)]
Step 1: Pyruvate => (R)-2-Methylmalate. Reaction R07399. No gene is listed for this step.
Step 2: (R)-2-Methylmalate => 2-Methylmaleate. (R)-2-Methylmalate <=> 2-Methylmaleate + H2O (R03896, EC 4.2.1.35). Catalysed by 3-isopropylmalate/(R)-2-methylmalate dehydratase large subunit: U722_13725; 3-isopropylmalate/(R)-2-methylmalate dehydratase small subunit: U722_13720.
Step 3: 2-Methylmaleate => D-erythro-3-Methylmalate. 2-Methylmaleate + H2O <=> D-erythro-3-Methylmalate (R03898, EC 4.2.1.35). Catalysed by 3-isopropylmalate/(R)-2-methylmalate dehydratase large subunit: U722_13725; 3-isopropylmalate/(R)-2-methylmalate dehydratase small subunit: U722_13720.
Step 4: D-erythro-3-Methylmalate => 2-Oxobutanoate. 2-Oxobutanoate + CO2 + NADH + H+ <=> D-erythro-3-Methylmalate + NAD+ (R00994, EC 1.1.1.85). Catalysed by 3-isopropylmalate dehydrogenase: U722_13730.

[Further reactions]
  L-Threonine => 2-Oxobutanoate. L-Threonine <=> 2-Oxobutanoate + Ammonia (R00996, EC 4.3.1.19). Catalysed by threonine dehydratase: U722_10900.
  3-Methyl-2-oxobutanoic acid => L-Valine. L-Valine + H2O + NAD+ <=> 3-Methyl-2-oxobutanoic acid + Ammonia + NADH + H+ (R01434, EC 1.4.1.9). Catalysed by leucine dehydrogenase: U722_12180.
  (S)-3-Methyl-2-oxopentanoic acid => L-Isoleucine. L-Isoleucine + NAD+ + H2O <=> (S)-3-Methyl-2-oxopentanoic acid + Ammonia + NADH + H+ (R02196, EC 1.4.1.9). Catalysed by leucine dehydrogenase: U722_12180.
  L-Leucine <=> 4-Methyl-2-oxopentanoate. L-Leucine + H2O + NAD+ <=> 4-Methyl-2-oxopentanoate + Ammonia + NADH + H+ (R01088, EC 1.4.1.9). Catalysed by leucine dehydrogenase: U722_12180.
  L-Leucine <=> 4-Methyl-2-oxopentanoate. L-Leucine + 2-Oxoglutarate <=> 4-Methyl-2-oxopentanoate + L-Glutamate (R01090, EC 2.6.1.42). Catalysed by branched-chain amino acid aminotransferase: U722_01425, U722_19035.

This pathway is Valine, leucine and isoleucine biosynthesis - Bacillus amyloliquefaciens LFB112.
KEGG pathway bamf00290
Class: Metabolism > Amino acid metabolism

[Modules complete in this genome]
  Valine/isoleucine biosynthesis, pyruvate => valine / 2-oxobutanoate => isoleucine (M00019)
  Isoleucine biosynthesis, threonine => 2-oxobutanoate => isoleucine (M00570)
  Leucine biosynthesis, 2-oxoisovalerate => 2-oxoisocaproate (M00432)
